A KEGG organism pathway
Organism: Georgenia yuyongxinii (Prokaryotes > Bacteria > Actinomycetota > Georgenia)
Projected from a reference pathway through KEGG orthologs, so not all of it need apply to this organism.

Reaction sequence 1:
(1) Pyruvate => (S)-2-Acetolactate. (S)-2-Acetolactate + CO2 <=> 2 Pyruvate (R00226, EC 2.2.1.6). Catalysed by acetolactate synthase I/II/III large subunit: FE374_12670; acetolactate synthase I/III small subunit: ilvN (FE374_12665).
(2) (S)-2-Acetolactate <=> 3-Hydroxy-3-methyl-2-oxobutanoic acid (R05071, EC 1.1.1.86). Catalysed by ketol-acid reductoisomerase: ilvC (FE374_12660).
(3) 3-Hydroxy-3-methyl-2-oxobutanoic acid => (R)-2,3-Dihydroxy-3-methylbutanoate. (R)-2,3-Dihydroxy-3-methylbutanoate + NADP+ <=> 3-Hydroxy-3-methyl-2-oxobutanoic acid + NADPH + H+ (R04440, EC 1.1.1.86). Catalysed by ketol-acid reductoisomerase: ilvC.
* Alternative to steps 2-3: (S)-2-Acetolactate => (R)-2,3-Dihydroxy-3-methylbutanoate. (R)-2,3-Dihydroxy-3-methylbutanoate + NADP+ <=> (S)-2-Acetolactate + NADPH + H+ (R04439, EC 1.1.1.86). Catalysed by ketol-acid reductoisomerase: ilvC.
(4) (R)-2,3-Dihydroxy-3-methylbutanoate => 3-Methyl-2-oxobutanoic acid. (R)-2,3-Dihydroxy-3-methylbutanoate <=> 3-Methyl-2-oxobutanoic acid + H2O (R04441, EC 4.2.1.9). Catalysed by dihydroxy-acid dehydratase: ilvD (FE374_12695).
(5) 3-Methyl-2-oxobutanoic acid <=> L-Valine. L-Valine + 2-Oxoglutarate <=> 3-Methyl-2-oxobutanoic acid + L-Glutamate (R01214, EC 2.6.1.42). Catalysed by branched-chain amino acid aminotransferase: FE374_08740, FE374_12640, FE374_14775.
(6) New starting compound: 2-Oxobutanoate => (S)-2-Aceto-2-hydroxybutanoate. Pyruvate + 2-Oxobutanoate <=> (S)-2-Aceto-2-hydroxybutanoate + CO2 (R08648, EC 2.2.1.6). Catalysed by acetolactate synthase I/II/III large subunit: FE374_12670; acetolactate synthase I/III small subunit: ilvN.
(7) (S)-2-Aceto-2-hydroxybutanoate <=> (R)-3-Hydroxy-3-methyl-2-oxopentanoate (R05069, EC 1.1.1.86). Catalysed by ketol-acid reductoisomerase: ilvC.
(8) (R)-3-Hydroxy-3-methyl-2-oxopentanoate => (R)-2,3-Dihydroxy-3-methylpentanoate. (R)-2,3-Dihydroxy-3-methylpentanoate + NADP+ <=> (R)-3-Hydroxy-3-methyl-2-oxopentanoate + NADPH + H+ (R05068, EC 1.1.1.86). Catalysed by ketol-acid reductoisomerase: ilvC.
(9) (R)-2,3-Dihydroxy-3-methylpentanoate => (S)-3-Methyl-2-oxopentanoic acid. (R)-2,3-Dihydroxy-3-methylpentanoate <=> (S)-3-Methyl-2-oxopentanoic acid + H2O (R05070, EC 4.2.1.9). Catalysed by dihydroxy-acid dehydratase: ilvD.
(10) (S)-3-Methyl-2-oxopentanoic acid <=> L-Isoleucine. L-Isoleucine + 2-Oxoglutarate <=> (S)-3-Methyl-2-oxopentanoic acid + L-Glutamate (R02199, EC 2.6.1.42). Catalysed by branched-chain amino acid aminotransferase: FE374_08740, FE374_12640, FE374_14775.

Reaction sequence 2:
(1) Oxaloacetate + Acetyl-CoA => Citrate. Citrate + CoA <=> Acetyl-CoA + H2O + Oxaloacetate (R00351, EC 2.3.3.1). Catalysed by citrate synthase: FE374_01930, FE374_03010, FE374_04655, FE374_16605.
(2) Citrate => Isocitrate. Citrate <=> cis-Aconitate + H2O (R01325, EC 4.2.1.3). Catalysed by aconitate hydratase: acnA (FE374_08590), acnA (FE374_13065), FE374_15075. Then: Isocitrate <=> cis-Aconitate + H2O (R01900, EC 4.2.1.3). Catalysed by aconitate hydratase: acnA, FE374_15075. Alternatively: Citrate <=> Isocitrate (R01324, EC 4.2.1.3). Catalysed by aconitate hydratase: acnA, FE374_15075.
(3) Isocitrate => 2-Oxoglutarate. Isocitrate + NADP+ <=> Oxalosuccinate + NADPH + H+ (R01899, EC 1.1.1.42). Catalysed by isocitrate dehydrogenase: FE374_15230. Then: Oxalosuccinate <=> 2-Oxoglutarate + CO2 (R00268, EC 1.1.1.42). Catalysed by isocitrate dehydrogenase: FE374_15230. Alternatively: Isocitrate + NADP+ <=> 2-Oxoglutarate + CO2 + NADPH + H+ (R00267, EC 1.1.1.42). Catalysed by isocitrate dehydrogenase: FE374_15230.

Reaction sequence 3:
(1) L-Glutamate => N-Acetyl-L-glutamate. Acetyl-CoA + L-Glutamate <=> CoA + N-Acetyl-L-glutamate (R00259, EC 2.3.1.1). Catalysed by amino-acid N-acetyltransferase: FE374_16415; glutamate N-acetyltransferase / amino-acid N-acetyltransferase: argJ (FE374_06830).
(2) N-Acetyl-L-glutamate => N-Acetyl-L-glutamate 5-phosphate. ATP + N-Acetyl-L-glutamate <=> ADP + N-Acetyl-L-glutamate 5-phosphate (R02649, EC 2.7.2.8). Catalysed by acetylglutamate kinase: argB (FE374_03105), argB (FE374_06835).
(3) N-Acetyl-L-glutamate 5-phosphate => N-Acetyl-L-glutamate 5-semialdehyde. N-Acetyl-L-glutamate 5-semialdehyde + Orthophosphate + NADP+ <=> N-Acetyl-L-glutamate 5-phosphate + NADPH + H+ (R03443, EC 1.2.1.38). Catalysed by N-acetyl-gamma-glutamyl-phosphate reductase: FE374_06825.
(4) N-Acetyl-L-glutamate 5-semialdehyde => N-Acetylornithine. N-Acetylornithine + 2-Oxoglutarate <=> N-Acetyl-L-glutamate 5-semialdehyde + L-Glutamate (R02283, EC 2.6.1.11). Catalysed by acetylornithine/N-succinyldiaminopimelate aminotransferase: FE374_06840.
(5) N-Acetylornithine => L-Ornithine. N-Acetylornithine + L-Glutamate <=> L-Ornithine + N-Acetyl-L-glutamate (R02282, EC 2.3.1.35). Catalysed by glutamate N-acetyltransferase / amino-acid N-acetyltransferase: argJ.

Reaction sequence 4:
(1) 3-Methyl-2-oxobutanoic acid + Acetyl-CoA => alpha-Isopropylmalate. alpha-Isopropylmalate + CoA <=> Acetyl-CoA + 3-Methyl-2-oxobutanoic acid + H2O (R01213, EC 2.3.3.13). Catalysed by 2-isopropylmalate synthase: leuA (FE374_09190), FE374_12625.
(2) alpha-Isopropylmalate => (2R,3S)-3-Isopropylmalate. alpha-Isopropylmalate <=> 2-Isopropylmaleate + H2O (R03968, EC 4.2.1.33). Catalysed by 3-isopropylmalate/(R)-2-methylmalate dehydratase large subunit: leuC (FE374_12420); 3-isopropylmalate/(R)-2-methylmalate dehydratase small subunit: leuD (FE374_12415). Then: (2R,3S)-3-Isopropylmalate <=> 2-Isopropylmaleate + H2O (R04001, EC 4.2.1.33). Catalysed by 3-isopropylmalate/(R)-2-methylmalate dehydratase large subunit: leuC; 3-isopropylmalate/(R)-2-methylmalate dehydratase small subunit: leuD.
(3) (2R,3S)-3-Isopropylmalate => 4-Methyl-2-oxopentanoate. (2R,3S)-3-Isopropylmalate + NAD+ <=> (2S)-2-Isopropyl-3-oxosuccinate + NADH + H+ (R04426, EC 1.1.1.85). Catalysed by 3-isopropylmalate dehydrogenase: FE374_12645. Then: 4-Methyl-2-oxopentanoate + CO2 <=> (2S)-2-Isopropyl-3-oxosuccinate (R01652). Non-enzymatic.

Reaction sequence 5 (genes listed for only part of it):
(1) Pyruvate => (R)-2-Methylmalate. Reaction R07399. No gene is listed for this step.
(2) (R)-2-Methylmalate => 2-Methylmaleate. (R)-2-Methylmalate <=> 2-Methylmaleate + H2O (R03896, EC 4.2.1.35). Catalysed by 3-isopropylmalate/(R)-2-methylmalate dehydratase large subunit: leuC; 3-isopropylmalate/(R)-2-methylmalate dehydratase small subunit: leuD.
(3) 2-Methylmaleate => D-erythro-3-Methylmalate. 2-Methylmaleate + H2O <=> D-erythro-3-Methylmalate (R03898, EC 4.2.1.35). Catalysed by 3-isopropylmalate/(R)-2-methylmalate dehydratase large subunit: leuC; 3-isopropylmalate/(R)-2-methylmalate dehydratase small subunit: leuD.
(4) D-erythro-3-Methylmalate => 2-Oxobutanoate. 2-Oxobutanoate + CO2 + NADH + H+ <=> D-erythro-3-Methylmalate + NAD+ (R00994, EC 1.1.1.85). Catalysed by 3-isopropylmalate dehydrogenase: FE374_12645.

Further reactions:
* L-Aspartate => 4-Phospho-L-aspartate. ATP + L-Aspartate <=> ADP + 4-Phospho-L-aspartate (R00480, EC 2.7.2.4). Catalysed by aspartate kinase: FE374_01895.
* 4-Phospho-L-aspartate => L-Aspartate 4-semialdehyde. L-Aspartate 4-semialdehyde + Orthophosphate + NADP+ <=> 4-Phospho-L-aspartate + NADPH + H+ (R02291, EC 1.2.1.11). Catalysed by aspartate-semialdehyde dehydrogenase: FE374_01900.
* Links 2-Oxoglutarate + L-Phenylalanine and L-Glutamate + Phenylpyruvate. L-Phenylalanine + 2-Oxoglutarate <=> Phenylpyruvate + L-Glutamate (R00694, EC 2.6.1.1). Catalysed by aspartate aminotransferase: FE374_16005.
* Links 2-Oxoglutarate + L-Tyrosine and L-Glutamate + 3-(4-Hydroxyphenyl)pyruvate. L-Tyrosine + 2-Oxoglutarate <=> 3-(4-Hydroxyphenyl)pyruvate + L-Glutamate (R00734, EC 2.6.1.1). Catalysed by aspartate aminotransferase: FE374_16005.
* 2-Oxoglutarate => Succinyl-CoA. 2-Oxoglutarate + CoA + NAD+ <=> Succinyl-CoA + CO2 + NADH + H+ (R08549, EC 1.2.1.105). Catalysed by dihydrolipoyl dehydrogenase: lpdA (FE374_09640), lpdA (FE374_10555); multifunctional 2-oxoglutarate metabolism enzyme: FE374_13555.
* 2-Oxoadipate => Glutaryl-CoA. 2-Oxoadipate + CoA + NAD+ <=> Glutaryl-CoA + CO2 + NADH + H+ (R01933, EC 1.2.1.-). Catalysed by dihydrolipoyl dehydrogenase: lpdA.
* 2-Oxoadipate <=> L-2-Aminoadipate. L-2-Aminoadipate + 2-Oxoglutarate <=> 2-Oxoadipate + L-Glutamate (R01939, EC 2.6.1.39). Catalysed by 2-aminoadipate transaminase: FE374_18950.
* Pyruvate => Acetyl-CoA. Pyruvate + CoA + NAD+ <=> Acetyl-CoA + CO2 + NADH + H+ (R00209, EC 1.2.1.104). Catalysed by pyruvate dehydrogenase E1 component: aceE (FE374_09485); dihydrolipoyl dehydrogenase: lpdA; pyruvate dehydrogenase E2 component (dihydrolipoyllysine-residue acetyltransferase): sucB (FE374_09635).
* Pyruvate => Acetyl-CoA. 2 Reduced ferredoxin + Acetyl-CoA + CO2 + 2 H+ <=> 2 Oxidized ferredoxin + Pyruvate + CoA (R01196, EC 1.2.7.1). Catalysed by pyruvate ferredoxin oxidoreductase alpha subunit: porA (FE374_07260); pyruvate ferredoxin oxidoreductase beta subunit: FE374_07265; pyruvate ferredoxin oxidoreductase gamma subunit: FE374_07255.
* 3-Methyl-2-oxobutanoic acid => 2-Methylpropanoyl-CoA. 3-Methyl-2-oxobutanoic acid + CoA + NAD+ <=> 2-Methylpropanoyl-CoA + CO2 + NADH + H+ (R01210, EC 1.2.1.25). Catalysed by 2-oxoisovalerate dehydrogenase E1 component subunit alpha: pdhA (FE374_17945); 2-oxoisovalerate dehydrogenase E1 component subunit beta: FE374_17940; dihydrolipoyl dehydrogenase: lpdA; 2-oxoisovalerate dehydrogenase E2 component (dihydrolipoyl transacylase): FE374_17935.
* 2-Oxobutanoate => Propanoyl-CoA. 2 Oxidized ferredoxin + 2-Oxobutanoate + CoA <=> 2 Reduced ferredoxin + Propanoyl-CoA + CO2 + 2 H+ (R01199, EC 1.2.7.1). Catalysed by pyruvate ferredoxin oxidoreductase alpha subunit: porA; pyruvate ferredoxin oxidoreductase beta subunit: FE374_07265; pyruvate ferredoxin oxidoreductase gamma subunit: FE374_07255.
* 2-Oxobutanoate <=> (S)-2-Aminobutanoate. (S)-2-Aminobutanoate + 2-Oxoglutarate <=> 2-Oxobutanoate + L-Glutamate (R10991, EC 2.6.1.42). Catalysed by branched-chain amino acid aminotransferase: FE374_08740, FE374_12640, FE374_14775.
* (S)-3-Methyl-2-oxopentanoic acid => (S)-2-Methylbutanoyl-CoA. (S)-3-Methyl-2-oxopentanoic acid + CoA + NAD+ <=> (S)-2-Methylbutanoyl-CoA + CO2 + NADH + H+ (R03171, EC 1.2.1.25). Catalysed by 2-oxoisovalerate dehydrogenase E1 component subunit alpha: pdhA; 2-oxoisovalerate dehydrogenase E1 component subunit beta: FE374_17940; dihydrolipoyl dehydrogenase: lpdA; 2-oxoisovalerate dehydrogenase E2 component (dihydrolipoyl transacylase): FE374_17935.
* Oxaloacetate <=> L-Aspartate. L-Aspartate + 2-Oxoglutarate <=> Oxaloacetate + L-Glutamate (R00355, EC 2.6.1.1). Catalysed by aspartate aminotransferase: FE374_16005.
* alpha-Isopropylmalate => (2R,3S)-3-Isopropylmalate. (2R,3S)-3-Isopropylmalate <=> alpha-Isopropylmalate (R10170, EC 4.2.1.33). Catalysed by 3-isopropylmalate/(R)-2-methylmalate dehydratase large subunit: leuC; 3-isopropylmalate/(R)-2-methylmalate dehydratase small subunit: leuD.
* (2R,3S)-3-Isopropylmalate => 4-Methyl-2-oxopentanoate. (2R,3S)-3-Isopropylmalate + NAD+ <=> 4-Methyl-2-oxopentanoate + CO2 + NADH + H+ (R10052, EC 1.1.1.85). Catalysed by 3-isopropylmalate dehydrogenase: FE374_12645.
* 4-Methyl-2-oxopentanoate <=> L-Leucine. L-Leucine + 2-Oxoglutarate <=> 4-Methyl-2-oxopentanoate + L-Glutamate (R01090, EC 2.6.1.42). Catalysed by branched-chain amino acid aminotransferase: FE374_08740, FE374_12640, FE374_14775.
* 4-Methyl-2-oxopentanoate => 3-Methylbutanoyl-CoA. 4-Methyl-2-oxopentanoate + CoA + NAD+ <=> 3-Methylbutanoyl-CoA + CO2 + NADH + H+ (R01651, EC 1.2.1.25). Catalysed by 2-oxoisovalerate dehydrogenase E1 component subunit alpha: pdhA; 2-oxoisovalerate dehydrogenase E1 component subunit beta: FE374_17940; dihydrolipoyl dehydrogenase: lpdA; 2-oxoisovalerate dehydrogenase E2 component (dihydrolipoyl transacylase): FE374_17935.
* L-Alanine <=> Pyruvate. L-Alanine + Glyoxylate <=> Pyruvate + Glycine (R00369, EC 2.6.1.-). Catalysed by 2-aminoadipate transaminase: FE374_18950.
* 2-(2'-Methylthio)ethylmalic acid <=> 3-(2'-Methylthio)ethylmalic acid (R08620, EC 4.2.1.170). Catalysed by 3-isopropylmalate/(R)-2-methylmalate dehydratase large subunit: leuC.
* Links 2-Oxo-5-methylthiopentanoic acid and Homomethionine. 2-Oxo-5-methylthiopentanoic acid + L-Amino acid <=> Homomethionine + 2-Oxo acid (R08622, EC 2.6.1.-). Catalysed by branched-chain amino acid aminotransferase: FE374_08740, FE374_12640, FE374_14775.
* 2-(3'-Methylthio)propylmalic acid <=> 3-(3'-Methylthio)propylmalic acid (R08624, EC 4.2.1.170). Catalysed by 3-isopropylmalate/(R)-2-methylmalate dehydratase large subunit: leuC.
* Links 2-Oxo-6-methylthiohexanoic acid and Dihomomethionine. 2-Oxo-6-methylthiohexanoic acid + L-Amino acid <=> Dihomomethionine + 2-Oxo acid (R08626, EC 2.6.1.-). Catalysed by branched-chain amino acid aminotransferase: FE374_08740, FE374_12640, FE374_14775.
* 2-(4'-Methylthio)butylmalic acid <=> 3-(4'-Methylthio)butylmalic acid (R08628, EC 4.2.1.170). Catalysed by 3-isopropylmalate/(R)-2-methylmalate dehydratase large subunit: leuC.
* 2-(5'-Methylthio)pentylmalic acid <=> 3-(5'-Methylthio)pentylmalic acid (R08634, EC 4.2.1.170). Catalysed by 3-isopropylmalate/(R)-2-methylmalate dehydratase large subunit: leuC.
* 2-(6'-Methylthio)hexylmalic acid <=> 3-(6'-Methylthio)hexylmalic acid (R08641, EC 4.2.1.170). Catalysed by 3-isopropylmalate/(R)-2-methylmalate dehydratase large subunit: leuC.
* 2-(7'-Methylthio)heptylmalic acid <=> 3-(7'-Methylthio)heptylmalic acid (R08645, EC 4.2.1.170). Catalysed by 3-isopropylmalate/(R)-2-methylmalate dehydratase large subunit: leuC.

The pathway described above: 2-Oxocarboxylic acid metabolism - Georgenia yuyongxinii
KEGG pathway gyu01210
Class: Pathway map

2-Oxocarboxylic acids, also called 2-oxo acids and alpha-keto acids, are the most elementary set of metabolites that includes pyruvate (2-oxopropanoate), 2-oxobutanoate, oxaloacetate (2-oxosuccinate) and 2-oxoglutarate. This diagram illustrates the architecture of chain extension and modification reaction modules for 2-oxocarboxylic acids. The chain extension module RM001 is a tricarboxylic pathway where acetyl-CoA derived carbon is used to extend the chain length by one. The chain modification modules RM002 (including RM032) and RM033, together with a reductive amination step (RC00006 or RC00036), generate basic and branched-chain amino acids, respectively. The modification module RM030 is used in the biosynthesis of glucosinolates, a class of plant secondary metabolites, for conversion to oxime followed by addition of thio-glucose moiety. Furthermore, the chain extension from 2-oxoadipate to 2-oxosuberate is followed by coenzyme B biosynthesis in methonogenic archaea.

Modules complete in this genome:
* Valine/isoleucine biosynthesis, pyruvate => valine / 2-oxobutanoate => isoleucine (M00019)
* Ornithine biosynthesis, glutamate => ornithine (M00028)
* Citrate cycle, first carbon oxidation, oxaloacetate => 2-oxoglutarate (M00010)
* Citrate cycle, second carbon oxidation, 2-oxoglutarate => oxaloacetate (M00011)
* Leucine biosynthesis, 2-oxoisovalerate => 2-oxoisocaproate (M00432)
* Pyruvate oxidation, pyruvate => acetyl-CoA (M00307)
